One subsystem of iRS1597 (opencobra/m_model_collection), a genome-scale metabolic model of Arabidopsis thaliana: 9 reactions and 14 genes.
The model file names no subsystems; reactions are grouped by the subsystem or pathway that their identifiers have in BiGG, VMH, KEGG or MetaCyc, so a group may be only a fragment of its pathway.

1. Nitrile aminohydrolase
   2 H2O + Nitrile → NH3 + Carboxylate  (cytoplasm)

2. Ammonia:ferredoxin oxidoreductase
   Reduced ferredoxin + Nitrite → NH3 + Oxidized ferredoxin + H2O  (plastid)
   Genes: NIR1

3. ATP:carbamate phosphotransferase
   Carbamoyl phosphate + ADP + H+ → ATP + Carbamate  (cytoplasm)

4. Cyanate C-N-lyase
   Carbamate + CO2 ⇌ Cyanate + HCO3- + H+  (cytoplasm)
   Genes: CYN

5. carbonate hydro-lyase (carbon-dioxide-forming);
   H2O + CO2 → HCO3- + H+  (cytoplasm)
   Genes: (ACA5 or ACA7) or (BCA3 or BCA6 or BCA4 or ACA1) or (ACA4 or ACA6 or ACA3) or CA2

6. carbonate hydro-lyase (carbon-dioxide-forming);
   CO2 + H2O → H+ + HCO3-  (mitochondrion)
   Genes: (ACA5 or ACA7) or (BCA3 or BCA6 or BCA4 or ACA1) or (ACA4 or ACA6 or ACA3) or CA2

7. carbonate hydro-lyase (carbon-dioxide-forming);
   CO2 + H2O → HCO3- + H+  (plastid)
   Genes: (ACA5 or ACA7) or (BCA3 or BCA6 or BCA4 or ACA1) or (ACA2 or CA1) or (ACA4 or ACA6 or ACA3) or CA2

8. nitrite:NAD+ oxidoreductase;
   NADH + Nitrate + H+ → NAD+ + H2O + Nitrite  (cytoplasm)

9. Ammonia:ferredoxin oxidoreductase
   Nitrite + Reduced ferredoxin → Oxidized ferredoxin + NH3 + H2O  (cytoplasm)
   Genes: NIR1

Subsystem: Nitrogen metabolism